Glutathione metabolism in Campylobacter fetus subsp. testudinum Sp3
Subsystem of 1244529.3 (emmamglass/Bacterial_Pathogens_GENRE_Database), a genome-scale metabolic model of Campylobacter fetus subsp. testudinum Sp3. It holds 7 reactions and 6 genes.
The model file names no subsystems; reactions are grouped by the subsystem or pathway that their identifiers have in BiGG, VMH, KEGG or MetaCyc, so a group may be only a fragment of its pathway.
Gene identifiers with a prefix, such as llm:llmg_2331, appear to be sequence matches in KEGG and can belong to other species.

1. Glutathione Reductase (Nadph), EC 1.6.4.2, 1.8.1.7
   NADPH + Oxidized glutathione + H+ ⇌ NADP + 2 GSH  (cytosol)
   Genes: llm:llmg_2331

2. gamma-L-Glutamyl-L-cysteinyl-glycine:spermidine ligase (ADP-forming), EC 6.3.1.8, 6.3.1.9
   Spermidine + ATP + GSH → Glutathionylspermidine + ADP + Phosphate + H+  (cytosol)
   Genes: kak:Kalk_19435

3. gamma-L-Glutamyl-L-cysteinyl-glycine:spermidine amidase, EC 3.5.1.-, 3.5.1.78
   H2O + Glutathionylspermidine ⇌ GSH + Spermidine  (cytosol)
   Genes: kak:Kalk_19435

4. Isocitrate Dehydrogenase (Nadp+), EC 1.1.1.42
   NADP + Isocitrate → NADPH + CO2 + 2-Oxoglutarate  (cytosol)
   Genes: camp:CFT03427_0906

5. Cytosol Aminopeptidase, EC 3.4.11.1, 3.4.11.2, 3.4.11.23
   R-S-Cysteinylglycine + H2O ⇌ R-S-Alanine + Glycine  (cytosol)
   Genes: camp:CFT03427_1053 or camp:CFT03427_1145

6. L-cysteinylglycine dipeptidase, EC 3.4.11.1, 3.4.11.2, 3.4.11.23
   Cys-Gly + H2O ⇌ Glycine + L-Cysteine  (cytosol)
   Genes: camp:CFT03427_1053 or camp:CFT03427_1145

7. 5-OXOPROLINASE-(ATP-HYDROLYSING)-RXN, EC 3.5.2.9
   5-Oxoproline + 2 H2O + ATP ⇌ ADP + Phosphate + L-Glutamate + H+  (cytosol)
   Genes: pls:VT03_29825

Genes: llm:llmg_2331, kak:Kalk_19435, camp:CFT03427_0906, camp:CFT03427_1053, camp:CFT03427_1145, pls:VT03_29825